Glutathione metabolism in Helicobacter pylori Aklavik117
Subsystem of 1055531.3 (emmamglass/PATHGENN), a genome-scale metabolic model of Helicobacter pylori Aklavik117. It holds 9 reactions and 5 genes.
The model file names no subsystems; reactions are grouped by the subsystem or pathway that their identifiers have in BiGG, VMH, KEGG or MetaCyc, so a group may be only a fragment of its pathway.
Identifiers like hpya:HPAKL117_00115 are KEGG genes, often of other species, which seem to stand in for this genome's matching genes.

1. Isocitrate Dehydrogenase (Nadp+), EC 1.1.1.42
   NADP + Isocitrate -> NADPH + CO2 + 2-Oxoglutarate  (cytosol)
   Genes: hpya:HPAKL117_00115

2. S-adenosylmethioninamine:cadaverine 3-aminopropyltransferase, EC 2.5.1.16
   Cadaverine + S-Adenosylmethioninamine <-> Aminopropylcadaverine + H+ + 5-Methylthioadenosine  (cytosol)
   Genes: hpya:HPAKL117_03990

3. (5-Glutamyl)-peptide:amino-acid 5-glutamyltransferase, EC 2.3.2.2
   R-S-Glutathione + H2O <-> R-S-Cysteinylglycine + L-Glutamate  (cytosol)
   Genes: hpya:HPAKL117_05245

4. Glutathione Gamma-Glutamylaminopeptidase, EC 2.3.2.2, 3.4.19.13
   H2O + GSH <-> L-Glutamate + Cys-Gly  (cytosol)
   Genes: hpya:HPAKL117_05245

5. L-cysteinylglycine dipeptidase, EC 3.4.11.1, 3.4.11.2, 3.4.11.23
   Cys-Gly + H2O <-> Glycine + L-Cysteine  (cytosol)
   Genes: hpya:HPAKL117_02690

6. Cytosol Aminopeptidase, EC 3.4.11.1, 3.4.11.2, 3.4.11.23
   R-S-Cysteinylglycine + H2O <-> R-S-Alanine + Glycine  (cytosol)
   Genes: hpya:HPAKL117_02690

7. Glutathione:L-Amino-Acid 5-Glutamyltransferase, EC 2.3.2.2
   L-Amino acid + GSH <-> (5-L-Glutamyl)-L-amino acid + Cys-Gly  (cytosol)
   Genes: hpya:HPAKL117_05245

8. gamma-L-Glutamyl-L-cysteinyl-glycine:spermidine ligase (ADP-forming), EC 6.3.1.8, 6.3.1.9
   GSH + Spermidine + ATP -> Glutathionylspermidine + ADP + Phosphate + H+  (cytosol)
   Genes: gni:GNIT_0241

9. gamma-L-Glutamyl-L-cysteinyl-glycine:spermidine amidase, EC 3.5.1.-, 3.5.1.78
   H2O + Glutathionylspermidine <-> GSH + Spermidine  (cytosol)
   Genes: gni:GNIT_0241

Genes: gni:GNIT_0241, hpya:HPAKL117_00115, hpya:HPAKL117_03990, hpya:HPAKL117_02690, hpya:HPAKL117_05245